1196171.3 (emmamglass/PATHGENN): Fatty Acid Degradation
Organism: Listeria monocytogenes serotype 4b str. 02-1103
3 reactions and 5 genes.
The model file names no subsystems; reactions are grouped by the subsystem or pathway that their identifiers have in BiGG, VMH, KEGG or MetaCyc, so a group may be only a fragment of its pathway.
The model names genes by KEGG entries, such as reh:H16_B1699. These are probably homologs, not this organism's own genes.

1. primary_alcohol:NAD+ oxidoreductase (rxn05871_c), EC 1.1.1.1, 1.1.1.71
   1-Alcohol + NAD <-> RCHO + NADH + H+  (cytosol)
   Genes: reh:H16_B1699 or btw:BF38_4662 or lmf:LMOf2365_1656

2. Acetyl-Coa C-Acyltransferase, Putative / 3-Ketoacyl-Coa Thiolase, Putative (rxn31210_c), EC 2.3.1.9
   2 Acetyl-CoA <-> CoA + Acetoacetyl-CoA  (cytosol)
   Genes: lmf:LMOf2365_1433

3. Probable Enoyl-Coa Hydratase/Isomerase (rxn34630_c), EC 4.2.1.-, 4.2.1.17, 4.2.1.55
   Crotonyl-CoA + H2O <-> (S)-3-Hydroxybutyryl-CoA  (cytosol)
   Genes: dex:HWD60_13890